# De Novo Triacylglycerol Biosynthesis TG(a-25:0/19:0/8:0) (SMP0038979, PW039883)

Organism: Homo sapiens
Category: Metabolite Pathway / Metabolic

## Reactions
1. NADH + Dihydroxyacetone phosphate + Hydrogen Ion => NAD + Glycerol 3-phosphate; enzyme: Glycerol-3-phosphate dehydrogenase [NAD(+)], cytoplasmic (GPD1)
2. Anteisopentacosanoyl-CoA + Glycerol 3-phosphate => Coenzyme A + LPA(a-25:0/0:0); enzyme: Glycerol-3-phosphate acyltransferase 1, mitochondrial (GPAM)
3. LPA(a-25:0/0:0) + Nonadecanoyl-CoA => Coenzyme A + PA(a-25:0/19:0); enzyme: 1-acyl-sn-glycerol-3-phosphate acyltransferase alpha (AGPAT1)
4. Water + PA(a-25:0/19:0) => DG(a-25:0/19:0/0:0) + Phosphate; enzyme: Phosphatidate phosphatase LPIN1 (LPIN1)
5. DG(a-25:0/19:0/0:0) + Octanoyl-CoA => Coenzyme A + TG(a-25:0/19:0/8:0); enzyme: Diacylglycerol O-acyltransferase 1 (DGAT1)

## Linked pathways
Glycolysis via Dihydroxyacetone phosphate

## Proteins
Glycerol-3-phosphate acyltransferase 1, mitochondrial (GPAM, Q9HCL2); Glycerol-3-phosphate dehydrogenase [NAD(+)], cytoplasmic (GPD1, P21695); 1-acyl-sn-glycerol-3-phosphate acyltransferase alpha (AGPAT1, Q99943); Diacylglycerol O-acyltransferase 1 (DGAT1, O75907); Phosphatidate phosphatase LPIN1 (LPIN1, Q14693)

## Metabolites
Anteisopentacosanoyl-CoA; Coenzyme A; DG(a-25:0/19:0/0:0); Dihydroxyacetone phosphate; Glycerol 3-phosphate; Hydrogen Ion; LPA(a-25:0/0:0); NAD; NADH; Nonadecanoyl-CoA; Octanoyl-CoA; PA(a-25:0/19:0); Phosphate; TG(a-25:0/19:0/8:0); Water

## Description
A triglyceride (TG, triacylglycerol, TAG, or triacylglyceride) is an ester derived from glycerol and three fatty acids. Triglycerides are the main constituents of body fat in humans and other animals, as well as vegetable fat. They are also present in the blood to enable the bidirectional transference of adipose fat and blood glucose from the liver, and are a major component of human skin oils. (Wikipedia) De novo biosynthesis of triglycerides is also known as the phosphatidic acid pathway, and it is mainly associated with the liver and adipose tissue. All membrane-localized enzymes are coloured dark green in the image. First, dihydroxyacetone phosphate (or glycerone phosphate) from glycolysis is used by the cytosolic enzyme glycerol-3-phosphate dehydrogenase [NAD(+)] to synthesize sn-glycerol 3-phosphate. Second, the mitochondrial outer membrane enzyme glycerol-3-phosphate acyltransferase esterifies an acyl-group to the sn-1 position of sn-glycerol 3-phosphate to form 1-acyl-sn-glycerol 3-phosphate (lysophosphatidic acid or LPA). The next three steps are localized to the endoplasmic reticulum membrane. The enzyme 1-acyl-sn-glycerol-3-phosphate acyltransferase converts LPA into phosphatidic acid (1,2-diacyl-sn-glycerol 3-phosphate) by esterifying an acyl-group to the sn-2 position of the glycerol backbone. Next, magnesium-dependent phosphatidate phosphatase catalyzes the conversion of phosphatidic acid into diacylglycerol. Last, the enzyme diacylglycerol O-acyltransferase synthesizes triacylglycerol from diacylglycerol and a fatty acyl-CoA.

## References
PMID 18238778, PMID 21873652, PMID 16214399, PMID 8944226, PMID 24549054, PMID 7772607, PMID 14702039, PMID 17974005